Transport, periplasmatic in an organism or community that the file does not name
Subsystem of mcapsBath (ChristianLieven/memote-m-capsulatus), a genome-scale metabolic model of an organism or community that the file does not name. It holds 6 reactions and 1 gene.
The model file names no subsystems; reactions are grouped by the subsystem or pathway that their identifiers have in BiGG, VMH, KEGG or MetaCyc, so a group may be only a fragment of its pathway.

reaction | equation | compartment | EC | gene rule | PMID
ASO3tpp: Arsenite transport via proton antiport (periplasm) | Arsenite [cytosol] + H(+) [periplasm] => Arsenite [periplasm] + H(+) [cytosol] | several | - | MCA0791 | -
NA1tex: Na(+) transport via diffusion (extracellular to periplasm) | Na(+) [extracellular] <=> Na(+) [periplasm] | several | - | - | -
MN2tex: Manganese(2+) transport via diffusion (extracellular to periplasm) | Manganese(2+) [extracellular] <=> Manganese(2+) [periplasm] | several | - | - | -
ZN2tex: Zinc transport via diffusion (extracellular to periplasm) | Zinc [extracellular] <=> Zinc [periplasm] | several | - | - | -
FOLtex: folate transport via diffusion (extracellular to periplasm) | folate [extracellular] <=> folate [periplasm] | several | - | - | -
PHEMEtex: heme b transport via diffusion (extracellular to periplasm) | heme b [extracellular] <=> heme b [periplasm] | several | - | - | -